A KEGG organism pathway
Organism: Bacillus sp. ABP14 (Prokaryotes > Bacteria > Bacilli > Bacillus)
The steps and any description are KEGG's general ones. This genome's genes are matched to them by orthology.
Only part of this genome's gene assignments is listed here.

[Reaction sequence 1 (genes listed for only part of it)]
1) 3-Methyl-2-oxobutanoic acid + Acetyl-CoA => alpha-Isopropylmalate. Reaction R01213.
2) alpha-Isopropylmalate => (2R,3S)-3-Isopropylmalate. alpha-Isopropylmalate <=> 2-Isopropylmaleate + H2O (R03968, EC 4.2.1.33). Catalysed by 3-isopropylmalate/(R)-2-methylmalate dehydratase large subunit: BGI23_07125. Then: (2R,3S)-3-Isopropylmalate <=> 2-Isopropylmaleate + H2O (R04001, EC 4.2.1.33). Catalysed by 3-isopropylmalate/(R)-2-methylmalate dehydratase large subunit: BGI23_07125.
3) (2R,3S)-3-Isopropylmalate => 4-Methyl-2-oxopentanoate. (2R,3S)-3-Isopropylmalate + NAD+ <=> (2S)-2-Isopropyl-3-oxosuccinate + NADH + H+ (R04426, EC 1.1.1.85). Catalysed by 3-isopropylmalate dehydrogenase: BGI23_07120. Then: 4-Methyl-2-oxopentanoate + CO2 <=> (2S)-2-Isopropyl-3-oxosuccinate (R01652). Non-enzymatic.

[Further reactions]
  3-Methyl-2-oxobutanoic acid <=> L-Valine. L-Valine + 2-Oxoglutarate <=> 3-Methyl-2-oxobutanoic acid + L-Glutamate (R01214, EC 2.6.1.42). Catalysed by branched-chain amino acid aminotransferase: BGI23_09125.
  (S)-3-Methyl-2-oxopentanoic acid <=> L-Isoleucine. L-Isoleucine + 2-Oxoglutarate <=> (S)-3-Methyl-2-oxopentanoic acid + L-Glutamate (R02199, EC 2.6.1.42). Catalysed by branched-chain amino acid aminotransferase: BGI23_09125.
  L-Glutamate => N-Acetyl-L-glutamate. Acetyl-CoA + L-Glutamate <=> CoA + N-Acetyl-L-glutamate (R00259, EC 2.3.1.1). Catalysed by amino-acid N-acetyltransferase: BGI23_04340.
  (R)-2-Methylmalate => 2-Methylmaleate. (R)-2-Methylmalate <=> 2-Methylmaleate + H2O (R03896, EC 4.2.1.35). Catalysed by 3-isopropylmalate/(R)-2-methylmalate dehydratase large subunit: BGI23_07125.
  2-Methylmaleate => D-erythro-3-Methylmalate. 2-Methylmaleate + H2O <=> D-erythro-3-Methylmalate (R03898, EC 4.2.1.35). Catalysed by 3-isopropylmalate/(R)-2-methylmalate dehydratase large subunit: BGI23_07125.
  D-erythro-3-Methylmalate => 2-Oxobutanoate. 2-Oxobutanoate + CO2 + NADH + H+ <=> D-erythro-3-Methylmalate + NAD+ (R00994, EC 1.1.1.85). Catalysed by 3-isopropylmalate dehydrogenase: BGI23_07120.
  L-Aspartate => 4-Phospho-L-aspartate. ATP + L-Aspartate <=> ADP + 4-Phospho-L-aspartate (R00480, EC 2.7.2.4). Catalysed by aspartate kinase: BGI23_08960.
  4-Phospho-L-aspartate => L-Aspartate 4-semialdehyde. L-Aspartate 4-semialdehyde + Orthophosphate + NADP+ <=> 4-Phospho-L-aspartate + NADPH + H+ (R02291, EC 1.2.1.11). Catalysed by aspartate-semialdehyde dehydrogenase: BGI23_11660.
  (S)-2-Acetolactate => (R)-Acetoin. (S)-2-Acetolactate <=> (R)-Acetoin + CO2 (R02948, EC 4.1.1.5). Catalysed by acetolactate decarboxylase: BGI23_04560.
  2-Oxobutanoate <=> (S)-2-Aminobutanoate. (S)-2-Aminobutanoate + 2-Oxoglutarate <=> 2-Oxobutanoate + L-Glutamate (R10991, EC 2.6.1.42). Catalysed by branched-chain amino acid aminotransferase: BGI23_09125.
  alpha-Isopropylmalate => (2R,3S)-3-Isopropylmalate. (2R,3S)-3-Isopropylmalate <=> alpha-Isopropylmalate (R10170, EC 4.2.1.33). Catalysed by 3-isopropylmalate/(R)-2-methylmalate dehydratase large subunit: BGI23_07125.
  (2R,3S)-3-Isopropylmalate => 4-Methyl-2-oxopentanoate. (2R,3S)-3-Isopropylmalate + NAD+ <=> 4-Methyl-2-oxopentanoate + CO2 + NADH + H+ (R10052, EC 1.1.1.85). Catalysed by 3-isopropylmalate dehydrogenase: BGI23_07120.
  4-Methyl-2-oxopentanoate <=> L-Leucine. L-Leucine + 2-Oxoglutarate <=> 4-Methyl-2-oxopentanoate + L-Glutamate (R01090, EC 2.6.1.42). Catalysed by branched-chain amino acid aminotransferase: BGI23_09125.
  2-(2'-Methylthio)ethylmalic acid <=> 3-(2'-Methylthio)ethylmalic acid (R08620, EC 4.2.1.170). Catalysed by 3-isopropylmalate/(R)-2-methylmalate dehydratase large subunit: BGI23_07125.
  Links 2-Oxo-5-methylthiopentanoic acid and Homomethionine. 2-Oxo-5-methylthiopentanoic acid + L-Amino acid <=> Homomethionine + 2-Oxo acid (R08622, EC 2.6.1.-). Catalysed by branched-chain amino acid aminotransferase: BGI23_09125.
  2-(3'-Methylthio)propylmalic acid <=> 3-(3'-Methylthio)propylmalic acid (R08624, EC 4.2.1.170). Catalysed by 3-isopropylmalate/(R)-2-methylmalate dehydratase large subunit: BGI23_07125.
  Links 2-Oxo-6-methylthiohexanoic acid and Dihomomethionine. 2-Oxo-6-methylthiohexanoic acid + L-Amino acid <=> Dihomomethionine + 2-Oxo acid (R08626, EC 2.6.1.-). Catalysed by branched-chain amino acid aminotransferase: BGI23_09125.
  2-(4'-Methylthio)butylmalic acid <=> 3-(4'-Methylthio)butylmalic acid (R08628, EC 4.2.1.170). Catalysed by 3-isopropylmalate/(R)-2-methylmalate dehydratase large subunit: BGI23_07125.
  2-(5'-Methylthio)pentylmalic acid <=> 3-(5'-Methylthio)pentylmalic acid (R08634, EC 4.2.1.170). Catalysed by 3-isopropylmalate/(R)-2-methylmalate dehydratase large subunit: BGI23_07125.
  2-(6'-Methylthio)hexylmalic acid <=> 3-(6'-Methylthio)hexylmalic acid (R08641, EC 4.2.1.170). Catalysed by 3-isopropylmalate/(R)-2-methylmalate dehydratase large subunit: BGI23_07125.
  2-(7'-Methylthio)heptylmalic acid <=> 3-(7'-Methylthio)heptylmalic acid (R08645, EC 4.2.1.170). Catalysed by 3-isopropylmalate/(R)-2-methylmalate dehydratase large subunit: BGI23_07125.

The pathway described above: 2-Oxocarboxylic acid metabolism - Bacillus sp. ABP14
KEGG pathway baap01210
Class: Pathway map

[Modules complete in this genome]
  Valine/isoleucine biosynthesis, pyruvate => valine / 2-oxobutanoate => isoleucine (M00019)
  Ornithine biosynthesis, glutamate => ornithine (M00028)
  Citrate cycle, second carbon oxidation, 2-oxoglutarate => oxaloacetate (M00011)
  Leucine biosynthesis, 2-oxoisovalerate => 2-oxoisocaproate (M00432)
